One subsystem of Path2Models BMID000000142550, a genome-scale metabolic model of Lactobacillus rhamnosus ATCC 8530: 9 reactions and 2 genes.
The model assigns no subsystems; reactions are grouped by the KEGG pathway of their KEGG reaction, so a group may be only a fragment of its pathway. Arrows are two-way because the pipeline did not curate directions.

reaction | equation | compartment | EC | gene rule | PMID
L-Valine:pyruvate aminotransferase | 3-methyl-2-oxobutanoate + L-alanine zwitterion <=> L-valine zwitterion + pyruvate | intracellular | 2.6.1.66 | LRHK_2025 | -
pyruvate:2-oxobutanoate acetaldehydetransferase (decarboxylating) | H(+) + 2-oxobutanoate + pyruvate <=> (S)-2-hydroxy-2-ethyl-3-oxobutanoate + CO(2) | intracellular | 2.2.1.6, 4.1.3.18 | LRHK_1881 | -
pyruvate:pyruvate acetaldehydetransferase (decarboxylating) | H(+) + 2 pyruvate <=> CO(2) + 2-acetyllactate | intracellular | 2.2.1.6, 4.1.3.18 | LRHK_1881 | -
L-Valine:2-oxoglutarate aminotransferase | 3-methyl-2-oxobutanoate + L-glutamate <=> L-valine zwitterion + 2-oxoglutarate | intracellular | 2.6.1.42, 2.6.1.6 | LRHK_2025 | -
L-Isoleucine:2-oxoglutarate aminotransferase | 2-oxoglutarate + L-isoleucine zwitterion <=> (S)-3-methyl-2-oxovalerate + L-glutamate | intracellular | 2.6.1.42, 2.6.1.67 | LRHK_2025 | -
L-Isoleucine:NAD+ oxidoreductase(deaminating) | H2O + L-isoleucine zwitterion + NAD(+) <=> H(+) + NADH(2-) + NH4(+) + (S)-3-methyl-2-oxovalerate | intracellular | 1.4.1.9 | LRHK_2025 | -
L-leucine:NAD+ oxidoreductase (deaminating) | H(+) + NADH(2-) + NH4(+) + 4-methyl-2-oxopentanoate <=> L-leucine zwitterion + H2O + NAD(+) | intracellular | 1.4.1.9 | LRHK_2025 | -
L-Leucine:2-oxoglutarate aminotransferase | 4-methyl-2-oxopentanoate + L-glutamate <=> L-leucine zwitterion + 2-oxoglutarate | intracellular | 2.6.1.42, 2.6.1.6, 2.6.1.67 | LRHK_2025 | -
L-Valine:NAD+ oxidoreductase(deaminating) | H(+) + NADH(2-) + NH4(+) + 3-methyl-2-oxobutanoate <=> L-valine zwitterion + H2O + NAD(+) | intracellular | 1.4.1.23, 1.4.1.9 | LRHK_2025 | -

Genes: LRHK_2025, LRHK_1881

Subsystem: Valine, leucine and isoleucine biosynthesis